mergedModel (LewisLabUCSD/celegans_reconciliation): Histone modification
Organism: Caenorhabditis elegans
10 reactions and 34 genes.

reaction | equation | compartment | EC | gene rule | PMID
DMN0057: Protein N6,N6,N6-trimethyl-L-lysine demand | Histone N6,N6,N6-trimethyl-L-lysine → | cytosol | - | NA | -
RC03552: Acetyl-CoA:histone acetyltransferase | Acetyl-CoA + Histone-L-Lysine ⇌ H+ + CoA + Histone N6-acetyl-L-lysine | cytosol | - | ((C49F5.5 or cbp-1) or lsy-12 or mys-1 or oga-1 or hat-1 or elpc-3 or mys-2 or pcaf-1) or mys-4 | -
SNK0070: acetylhistone sink | Histone N6-acetyl-L-lysine → | cytosol | - | NA | -
RC03875: S-adenosyl-L-methionine:histone-L-lysine N6-methyltransferase | S-Adenosyl-L-methionine + Histone-L-Lysine → Histone N6-methyl-L-lysine + H+ + S-Adenosyl-L-homocysteine | cytosol | - | (set-16 or lin-59 or (met-1 or set-12) or set-2 or met-2 or set-11 or mes-2 or set-23 or (dot-1.1 or dot-1.2 or dot-1.3 or dot-1.4 or dot-1.5) or set-4 or set-1) or (set-13 or set-15 or set-21 or set-32 or set-33 or set-6) | -
RC04866: S-adenosyl-L-methionine:histone-L-lysine N6-methyltransferase (acting on monomethylated residues) | Histone N6-methyl-L-lysine + S-Adenosyl-L-methionine → Histone N6,N6-dimethyl-L-lysine + H+ + S-Adenosyl-L-homocysteine | cytosol | - | (set-16 or lin-59 or (met-1 or set-12) or set-2 or met-2 or set-11 or mes-2 or set-23 or (dot-1.1 or dot-1.2 or dot-1.3 or dot-1.4 or dot-1.5) or set-4 or set-1) or (set-13 or set-15 or set-21 or set-32 or set-33 or set-6) | -
RC09510: protein-N6,N6-dimethyl-L-lysine,2-oxoglutarate:oxygen oxidoreductase | 2-Oxoglutarate + Histone N6,N6-dimethyl-L-lysine + O2 → CO2 + Histone N6-methyl-L-lysine + Formaldehyde + Succinate | cytosol | - | jhdm-1 | -
RC09511: protein-N6-methyl-L-lysine,2-oxoglutarate:oxygen oxidoreductase | 2-Oxoglutarate + Histone N6-methyl-L-lysine + O2 → CO2 + Formaldehyde + Succinate + Histone-L-Lysine | cytosol | - | jhdm-1 | -
SNK0071: non-methylated histone sink | Histone-L-Lysine → | cytosol | - | NA | -
SNK0036: methylated histone sink | Histone N6-methyl-L-lysine → | cytosol | - | NA | -
SNK0056: Protein N6,N6-dimethyl-L-lysine sink | Histone N6,N6-dimethyl-L-lysine → | cytosol | - | NA | -

Genes: NA, C49F5.5, cbp-1, lsy-12, mys-1, oga-1, hat-1, elpc-3, mys-2, pcaf-1, mys-4, set-16, lin-59, met-1, set-12, set-2, met-2, set-11, mes-2, set-23, dot-1.1, dot-1.2, dot-1.3, dot-1.4, dot-1.5, set-4, set-1, set-13, set-15, set-21, set-32, set-33, set-6, jhdm-1